Path2Models BMID000000142093: Caprolactam degradation
Organism: Escherichia coli O104:H4 (strain 2011C-3493)
2 reactions and 4 genes.
The model assigns no subsystems; reactions are grouped by the KEGG pathway of their KEGG reaction, so a group may be only a fragment of its pathway. Arrows are two-way because the pipeline did not curate directions.

1. (3S)-3-hydroxyacyl-CoA hydro-lyase, EC 4.2.1.17
   H2O + 2,3-didehydroadipoyl-CoA <=> 3-hydroxyadipyl-CoA  (intracellular)
   Genes: O3K_13505 or O3K_07790 or O3K_24635

2. (S)-3-hydroxyacyl-CoA:NAD+ oxidoreductase, EC 1.1.1.157, 1.1.1.35
   H(+) + NADH(2-) + 3-oxoadipyl-CoA(5-) <=> 3-hydroxyadipyl-CoA + NAD(+)  (intracellular)
   Genes: O3K_13495 or O3K_07790 or O3K_24635

Genes: O3K_13505, O3K_07790, O3K_24635, O3K_13495